Fatty acid synthesis in Clostridium sp. SS2/1
Subsystem of MegaModel for ASV00190;seqs=154591;samples=417 from 1 members (ModelSEED/MicrobiomeNotebooks), a genome-scale metabolic model of Clostridium sp. SS2/1. It holds 56 reactions and 10 genes.
The model file names no subsystems; reactions are grouped by the subsystem or pathway that their identifiers have in BiGG, VMH, KEGG or MetaCyc, so a group may be only a fragment of its pathway.

reaction | equation | compartment | EC | gene rule | PMID
3OAS10M11: 10-methyl-undecanoyl-ACPmalonyl-[acyl-carrier-protein] C-acyltransferase (decarboxylating) | 10-methyl-undecanoyl-ACP + proton + Malonyl-[acyl-carrier protein] -> 12-methyl-3-oxo-tridecanoyl-ACP + acyl carrier protein + Carbon dioxide | cytosol | 2.3.1.41 | 411484.7.peg.2131 and 411484.7.peg.2318 | -
3OAR12M13: 12-methyl-3-oxo-tridecanoyl-ACPNADP+ oxidoreductase | 12-methyl-3-oxo-tridecanoyl-ACP + proton + Nicotinamide adenine dinucleotide phosphate - reduced <-> 12-methyl-3-hydroxy-tridecanoyl-ACP + Nicotinamide adenine dinucleotide phosphate | cytosol | 1.1.1.100 | 411484.7.peg.1247 or 411484.7.peg.2132 or 411484.7.peg.2921 or 411484.7.peg.698 | -
3HAD12M13: 12-methyl-3-hydroxy-tridecanoyl-ACP hydro-lyase | 12-methyl-3-hydroxy-tridecanoyl-ACP -> 12-methyl-trans-tridec-2-enoyl-ACP + Water | cytosol | 4.2.1.59 | 411484.7.peg.2129 | -
3OAS10M12: 10-methyl-dodecanoyl-ACPmalonyl-[acyl-carrier-protein] C-acyltransferase (decarboxylating) | 10-methyl-dodecanoyl-ACP + proton + Malonyl-[acyl-carrier protein] -> 12-methyl-3-oxo-tetra-decanoyl-ACP + acyl carrier protein + Carbon dioxide | cytosol | 2.3.1.41 | 411484.7.peg.2131 and 411484.7.peg.2318 | -
3OAR12M14: 12-methyl-3-oxo-tetra-decanoyl-ACPNADP+ oxidoreductase | 12-methyl-3-oxo-tetra-decanoyl-ACP + proton + Nicotinamide adenine dinucleotide phosphate - reduced <-> 12-methyl-3-hydroxy-tetra-decanoyl-ACP + Nicotinamide adenine dinucleotide phosphate | cytosol | 1.1.1.100 | 411484.7.peg.1247 or 411484.7.peg.2132 or 411484.7.peg.2921 or 411484.7.peg.698 | -
3HAD12M14: 12-methyl-3-hydroxy-tetra-decanoyl-ACP hydro-lyase | 12-methyl-3-hydroxy-tetra-decanoyl-ACP -> 12-methyl-trans-tetra-dec-2-enoyl-ACP + Water | cytosol | 4.2.1.59 | 411484.7.peg.2129 | -
3OAS11M12: 11-methyl-dodecanoyl-ACPmalonyl-[acyl-carrier-protein] C-acyltransferase (decarboxylating) | 11-methyl-dodecanoyl-ACP + proton + Malonyl-[acyl-carrier protein] -> 13-methyl-3-oxo-tetra-decanoyl-ACP + acyl carrier protein + Carbon dioxide | cytosol | 2.3.1.41 | 411484.7.peg.2131 and 411484.7.peg.2318 | -
3OAR13M14: 13-methyl-3-oxo-tetra-decanoyl-ACPNADP+ oxidoreductase | 13-methyl-3-oxo-tetra-decanoyl-ACP + proton + Nicotinamide adenine dinucleotide phosphate - reduced <-> 13-methyl-3-hydroxy-tetra-decanoyl-ACP + Nicotinamide adenine dinucleotide phosphate | cytosol | 1.1.1.100 | 411484.7.peg.1247 or 411484.7.peg.2132 or 411484.7.peg.2921 or 411484.7.peg.698 | -
3HAD13M14: 13-methyl-3-hydroxy-tetra-decanoyl-ACP hydro-lyase | 13-methyl-3-hydroxy-tetra-decanoyl-ACP -> 13-methyl-trans-tetra-dec-2-enoyl-ACP + Water | cytosol | 4.2.1.59 | 411484.7.peg.2129 | -
3OAS12M13: 12-methyl-tridecanoyl-ACPmalonyl-[acyl-carrier-protein] C-acyltransferase (decarboxylating) | 12-methyl-tridecanoyl-ACP + proton + Malonyl-[acyl-carrier protein] -> 14-methyl-3-oxo-pentadecanoyl-ACP + acyl carrier protein + Carbon dioxide | cytosol | 2.3.1.41 | 411484.7.peg.2131 and 411484.7.peg.2318 | -
3OAR14M15: 14-methyl-3-oxo-pentadecanoyl-ACPNADP+ oxidoreductase | 14-methyl-3-oxo-pentadecanoyl-ACP + proton + Nicotinamide adenine dinucleotide phosphate - reduced <-> 14-methyl-3-hydroxy-pentadecanoyl-ACP + Nicotinamide adenine dinucleotide phosphate | cytosol | 1.1.1.100 | 411484.7.peg.1247 or 411484.7.peg.2132 or 411484.7.peg.2921 or 411484.7.peg.698 | -
3HAD14M15: 14-methyl-3-hydroxy-pentadecanoyl-ACP hydro-lyase | 14-methyl-3-hydroxy-pentadecanoyl-ACP -> 14-methyl-trans-pentadec-2-enoyl-ACP + Water | cytosol | 4.2.1.59 | 411484.7.peg.2129 | -
3OAS12M14: 12-methyl-tetra-decanoyl-ACPmalonyl-[acyl-carrier-protein] C-acyltransferase (decarboxylating) | 12-methyl-tetra-decanoyl-ACP + proton + Malonyl-[acyl-carrier protein] -> 14-methyl-3-oxo-hexa-decanoyl-ACP + acyl carrier protein + Carbon dioxide | cytosol | 2.3.1.41 | 411484.7.peg.2131 and 411484.7.peg.2318 | -
3OAR14M16: 14-methyl-3-oxo-hexa-decanoyl-ACPNADP+ oxidoreductase | 14-methyl-3-oxo-hexa-decanoyl-ACP + proton + Nicotinamide adenine dinucleotide phosphate - reduced <-> 14-methyl-3-hydroxy-hexa-decanoyl-ACP + Nicotinamide adenine dinucleotide phosphate | cytosol | 1.1.1.100 | 411484.7.peg.1247 or 411484.7.peg.2132 or 411484.7.peg.2921 or 411484.7.peg.698 | -
3HAD14M16: 14-methyl-3-hydroxy-hexa-decanoyl-ACP hydro-lyase | 14-methyl-3-hydroxy-hexa-decanoyl-ACP -> 14-methyl-trans-hexa-dec-2-enoyl-ACP + Water | cytosol | 4.2.1.59 | 411484.7.peg.2129 | -
3OAS13M14: 13-methyl-tetra-decanoyl-ACPmalonyl-[acyl-carrier-protein] C-acyltransferase (decarboxylating) | 13-methyl-tetra-decanoyl-ACP + proton + Malonyl-[acyl-carrier protein] -> 15-methyl-3-oxo-hexa-decanoyl-ACP + acyl carrier protein + Carbon dioxide | cytosol | 2.3.1.41 | 411484.7.peg.2131 and 411484.7.peg.2318 | -
3OAR15M16: 15-methyl-3-oxo-hexa-decanoyl-ACPNADP+ oxidoreductase | 15-methyl-3-oxo-hexa-decanoyl-ACP + proton + Nicotinamide adenine dinucleotide phosphate - reduced <-> 15-methyl-3-hydroxy-hexa-decanoyl-ACP + Nicotinamide adenine dinucleotide phosphate | cytosol | 1.1.1.100 | 411484.7.peg.1247 or 411484.7.peg.2132 or 411484.7.peg.2921 or 411484.7.peg.698 | -
3HAD15M16: 15-methyl-3-hydroxy-hexa-decanoyl-ACP hydro-lyase | 15-methyl-3-hydroxy-hexa-decanoyl-ACP -> 15-methyl-trans-hexa-dec-2-enoyl-ACP + Water | cytosol | 4.2.1.59 | 411484.7.peg.2129 | -
3OAS2M3: 2-methylpropionyl-ACPmalonyl-[acyl-carrier-protein] C-acyltransferase (decarboxylating) | 2-methylpropionyl-ACP,isobutyryl-ACP + proton + Malonyl-[acyl-carrier protein] -> 4-methyl-3-oxo-pentanoyl-ACP + acyl carrier protein + Carbon dioxide | cytosol | 2.3.1.41 | 411484.7.peg.2131 and 411484.7.peg.2318 | -
3OAR4M5: 4-methyl-3-oxo-pentanoyl-ACPNADP+ oxidoreductase | 4-methyl-3-oxo-pentanoyl-ACP + proton + Nicotinamide adenine dinucleotide phosphate - reduced <-> 4-methyl-3-hydroxy-pentanoyl-ACP + Nicotinamide adenine dinucleotide phosphate | cytosol | 1.1.1.100 | 411484.7.peg.1247 or 411484.7.peg.2132 or 411484.7.peg.2921 or 411484.7.peg.698 | -
3HAD4M5: 4-methyl-3-hydroxy-pentanoyl-ACP hydro-lyase | 4-methyl-3-hydroxy-pentanoyl-ACP -> 4-methyl-trans-pent-2-enoyl-ACP + Water | cytosol | 4.2.1.59 | 411484.7.peg.2129 | -
3OAS3M4: 3-methylbutanoyl-ACPmalonyl-[acyl-carrier-protein] C-acyltransferase (decarboxylating) | 3-methylbutanoyl-ACP,isovaleryl-ACP + proton + Malonyl-[acyl-carrier protein] -> 5-methyl-3-oxo-hexanoyl-ACP + acyl carrier protein + Carbon dioxide | cytosol | 2.3.1.41 | 411484.7.peg.2131 and 411484.7.peg.2318 | -
3OAR5M6: 5-methyl-3-oxo-hexanoyl-ACPNADP+ oxidoreductase | 5-methyl-3-oxo-hexanoyl-ACP + proton + Nicotinamide adenine dinucleotide phosphate - reduced <-> 5-methyl-3-hydroxy-hexanoyl-ACP + Nicotinamide adenine dinucleotide phosphate | cytosol | 1.1.1.100 | 411484.7.peg.1247 or 411484.7.peg.2132 or 411484.7.peg.2921 or 411484.7.peg.698 | -
3HAD5M6: 5-methyl-3-hydroxy-hexanoyl-ACP hydro-lyase | 5-methyl-3-hydroxy-hexanoyl-ACP -> 5-methyl-trans-hex-2-enoyl-ACP + Water | cytosol | 4.2.1.59 | 411484.7.peg.2129 | -
3OAS4M3O6: 4-methyl-3-oxo-hexanoyl-ACPmalonyl-[acyl-carrier-protein] C-acyltransferase (decarboxylating) | 2-methylbutanoyl-ACP,2-methylbutyryl-ACP + proton + Malonyl-[acyl-carrier protein] -> 4-methyl-3-oxo-hexanoyl-ACP + acyl carrier protein + Carbon dioxide | cytosol | 2.3.1.41 | 411484.7.peg.2131 and 411484.7.peg.2318 | -
3OAR4M6: 4-methyl-3-oxo-hexanoyl-ACPNADP+ oxidoreductase | 4-methyl-3-oxo-hexanoyl-ACP + proton + Nicotinamide adenine dinucleotide phosphate - reduced <-> 4-methyl-3-hydroxy-hexanoyl-ACP + Nicotinamide adenine dinucleotide phosphate | cytosol | 1.1.1.100 | 411484.7.peg.1247 or 411484.7.peg.2132 or 411484.7.peg.2921 or 411484.7.peg.698 | -
3HAD4M6: 4-methyl-3-hydroxy-hexanoyl-ACP hydro-lyase | 4-methyl-3-hydroxy-hexanoyl-ACP -> 4-methyl-trans-hex-2-enoyl-ACP + Water | cytosol | 4.2.1.59 | 411484.7.peg.2129 | -
3OAS4M5: 4-methyl-pentanoyl-ACPmalonyl-[acyl-carrier-protein] C-acyltransferase (decarboxylating) | 4-methyl-pentanoyl-ACP + proton + Malonyl-[acyl-carrier protein] -> 6-methyl-3-oxo-heptanoyl-ACP + acyl carrier protein + Carbon dioxide | cytosol | 2.3.1.41 | 411484.7.peg.2131 and 411484.7.peg.2318 | -
3OAR6M7: 6-methyl-3-oxo-heptanoyl-ACPNADP+ oxidoreductase | 6-methyl-3-oxo-heptanoyl-ACP + proton + Nicotinamide adenine dinucleotide phosphate - reduced <-> 6-methyl-3-hydroxy-heptanoyl-ACP + Nicotinamide adenine dinucleotide phosphate | cytosol | 1.1.1.100 | 411484.7.peg.1247 or 411484.7.peg.2132 or 411484.7.peg.2921 or 411484.7.peg.698 | -
3HAD6M7: 6-methyl-3-hydroxy-heptanoyl-ACP hydro-lyase | 6-methyl-3-hydroxy-heptanoyl-ACP -> 6-methyl-trans-hept-2-enoyl-ACP + Water | cytosol | 4.2.1.59 | 411484.7.peg.2129 | -
3OAS4M6: 4-methyl-hexanoyl-ACPmalonyl-[acyl-carrier-protein] C-acyltransferase (decarboxylating) | 4-methyl-hexanoyl-ACP + proton + Malonyl-[acyl-carrier protein] -> 6-methyl-3-oxo-octanoyl-ACP + acyl carrier protein + Carbon dioxide | cytosol | 2.3.1.41 | 411484.7.peg.2131 and 411484.7.peg.2318 | -
3OAR6M8: 6-methyl-3-oxo-octanoyl-ACPNADP+ oxidoreductase | 6-methyl-3-oxo-octanoyl-ACP + proton + Nicotinamide adenine dinucleotide phosphate - reduced <-> 6-methyl-3-hydroxy-octanoyl-ACP + Nicotinamide adenine dinucleotide phosphate | cytosol | 1.1.1.100 | 411484.7.peg.1247 or 411484.7.peg.2132 or 411484.7.peg.2921 or 411484.7.peg.698 | -
3HAD6M8: 6-methyl-3-hydroxy-octanoyl-ACP hydro-lyase | 6-methyl-3-hydroxy-octanoyl-ACP -> 6-methyl-trans-oct-2-enoyl-ACP + Water | cytosol | 4.2.1.59 | 411484.7.peg.2129 | -
3OAS5M6: 5-methyl-hexanoyl-ACPmalonyl-[acyl-carrier-protein] C-acyltransferase (decarboxylating) | 5-methyl-hexanoyl-ACP + proton + Malonyl-[acyl-carrier protein] -> 7-methyl-3-oxo-octanoyl-ACP + acyl carrier protein + Carbon dioxide | cytosol | 2.3.1.41 | 411484.7.peg.2131 and 411484.7.peg.2318 | -
3OAR7M8: 7-methyl-3-oxo-octanoyl-ACPNADP+ oxidoreductase | 7-methyl-3-oxo-octanoyl-ACP + proton + Nicotinamide adenine dinucleotide phosphate - reduced <-> 7-methyl-3-hydroxy-octanoyl-ACP + Nicotinamide adenine dinucleotide phosphate | cytosol | 1.1.1.100 | 411484.7.peg.1247 or 411484.7.peg.2132 or 411484.7.peg.2921 or 411484.7.peg.698 | -
3HAD7M8: 7-methyl-3-hydroxy-octanoyl-ACP hydro-lyase | 7-methyl-3-hydroxy-octanoyl-ACP -> 7-methyl-trans-oct-2-enoyl-ACP + Water | cytosol | 4.2.1.59 | 411484.7.peg.2129 | -
3OAS6M7: 6-methyl-heptanoyl-ACPmalonyl-[acyl-carrier-protein] C-acyltransferase (decarboxylating) | 6-methyl-heptanoyl-ACP + proton + Malonyl-[acyl-carrier protein] -> 8-methyl-3-oxo-nonanoyl-ACP + acyl carrier protein + Carbon dioxide | cytosol | 2.3.1.41 | 411484.7.peg.2131 and 411484.7.peg.2318 | -
3OAR8M9: 8-methyl-3-oxo-nonanoyl-ACPNADP+ oxidoreductase | 8-methyl-3-oxo-nonanoyl-ACP + proton + Nicotinamide adenine dinucleotide phosphate - reduced <-> 8-methyl-3-hydroxy-nonanoyl-ACP + Nicotinamide adenine dinucleotide phosphate | cytosol | 1.1.1.100 | 411484.7.peg.1247 or 411484.7.peg.2132 or 411484.7.peg.2921 or 411484.7.peg.698 | -
3HAD8M9: 8-methyl-3-hydroxy-nonanoyl-ACP hydro-lyase | 8-methyl-3-hydroxy-nonanoyl-ACP -> 8-methyl-trans-non-2-enoyl-ACP + Water | cytosol | 4.2.1.59 | 411484.7.peg.2129 | -
3OAS6M8: 6-methyl-octanoyl-ACPmalonyl-[acyl-carrier-protein] C-acyltransferase (decarboxylating) | 6-methyl-octanoyl-ACP + proton + Malonyl-[acyl-carrier protein] -> 8-methyl-3-oxo-decanoyl-ACP + acyl carrier protein + Carbon dioxide | cytosol | 2.3.1.41 | 411484.7.peg.2131 and 411484.7.peg.2318 | -
3OAR8M10: 8-methyl-3-oxo-decanoyl-ACPNADP+ oxidoreductase | 8-methyl-3-oxo-decanoyl-ACP + proton + Nicotinamide adenine dinucleotide phosphate - reduced <-> 8-methyl-3-hydroxy-decanoyl-ACP + Nicotinamide adenine dinucleotide phosphate | cytosol | 1.1.1.100 | 411484.7.peg.1247 or 411484.7.peg.2132 or 411484.7.peg.2921 or 411484.7.peg.698 | -
3HAD8M10: 8-methyl-3-hydroxy-decanoyl-ACP hydro-lyase | 8-methyl-3-hydroxy-decanoyl-ACP -> 8-methyl-trans-dec-2-enoyl-ACP + Water | cytosol | 4.2.1.59 | 411484.7.peg.2129 | -
3OAS7M8: 7-methyl-octanoyl-ACPmalonyl-[acyl-carrier-protein] C-acyltransferase (decarboxylating) | 7-methyl-octanoyl-ACP + proton + Malonyl-[acyl-carrier protein] -> 9-methyl-3-oxo-decanoyl-ACP + acyl carrier protein + Carbon dioxide | cytosol | 2.3.1.41 | 411484.7.peg.2131 and 411484.7.peg.2318 | -
3OAR9M10: 9-methyl-3-oxo-decanoyl-ACPNADP+ oxidoreductase | 9-methyl-3-oxo-decanoyl-ACP + proton + Nicotinamide adenine dinucleotide phosphate - reduced <-> 9-methyl-3-hydroxy-decanoyl-ACP + Nicotinamide adenine dinucleotide phosphate | cytosol | 1.1.1.100 | 411484.7.peg.1247 or 411484.7.peg.2132 or 411484.7.peg.2921 or 411484.7.peg.698 | -
3HAD9M10: 9-methyl-3-hydroxy-decanoyl-ACP hydro-lyase | 9-methyl-3-hydroxy-decanoyl-ACP -> 9-methyl-trans-dec-2-enoyl-ACP + Water | cytosol | 4.2.1.59 | 411484.7.peg.2129 | -
3OAS8M10: 8-methyl-decanoyl-ACPmalonyl-[acyl-carrier-protein] C-acyltransferase (decarboxylating) | 8-methyl-decanoyl-ACP + proton + Malonyl-[acyl-carrier protein] -> 10-methyl-3-oxo-dodecanoyl-ACP + acyl carrier protein + Carbon dioxide | cytosol | 2.3.1.41 | 411484.7.peg.2131 and 411484.7.peg.2318 | -
3OAR10M12: 10-methyl-3-oxo-dodecanoyl-ACPNADP+ oxidoreductase | 10-methyl-3-oxo-dodecanoyl-ACP + proton + Nicotinamide adenine dinucleotide phosphate - reduced <-> 10-methyl-3-hydroxy-dodecanoyl-ACP + Nicotinamide adenine dinucleotide phosphate | cytosol | 1.1.1.100 | 411484.7.peg.1247 or 411484.7.peg.2132 or 411484.7.peg.2921 or 411484.7.peg.698 | -
3HAD10M12: 10-methyl-3-hydroxy-dodecanoyl-ACP hydro-lyase | 10-methyl-3-hydroxy-dodecanoyl-ACP -> 10-methyl-trans-dodec-2-enoyl-ACP + Water | cytosol | 4.2.1.59 | 411484.7.peg.2129 | -
3OAS8M9: 8-methyl-nonanoyl-ACPmalonyl-[acyl-carrier-protein] C-acyltransferase (decarboxylating) | 8-methyl-nonanoyl-ACP + proton + Malonyl-[acyl-carrier protein] -> 10-methyl-3-oxo-undecanoyl-ACP + acyl carrier protein + Carbon dioxide | cytosol | 2.3.1.41 | 411484.7.peg.2131 and 411484.7.peg.2318 | -
3OAR10M11: 10-methyl-3-oxo-undecanoyl-ACPNADP+ oxidoreductase | 10-methyl-3-oxo-undecanoyl-ACP + proton + Nicotinamide adenine dinucleotide phosphate - reduced <-> 10-methyl-3-hydroxy-undecanoyl-ACP + Nicotinamide adenine dinucleotide phosphate | cytosol | 1.1.1.100 | 411484.7.peg.1247 or 411484.7.peg.2132 or 411484.7.peg.2921 or 411484.7.peg.698 | -
3HAD10M11: 10-methyl-3-hydroxy-undecanoyl-ACP hydro-lyase | 10-methyl-3-hydroxy-undecanoyl-ACP -> 10-methyl-trans-undec-2-enoyl-ACP + Water | cytosol | 4.2.1.59 | 411484.7.peg.2129 | -
3OAS9M10: 9-methyl-decanoyl-ACPmalonyl-[acyl-carrier-protein] C-acyltransferase (decarboxylating) | 9-methyl-decanoyl-ACP + proton + Malonyl-[acyl-carrier protein] -> 11-methyl-3-oxo-dodecanoyl-ACP + acyl carrier protein + Carbon dioxide | cytosol | 2.3.1.41 | 411484.7.peg.2131 and 411484.7.peg.2318 | -
3OAR11M12: 11-methyl-3-oxo-dodecanoyl-ACPNADP+ oxidoreductase | 11-methyl-3-oxo-dodecanoyl-ACP + proton + Nicotinamide adenine dinucleotide phosphate - reduced <-> 11-methyl-3-hydroxy-dodecanoyl-ACP + Nicotinamide adenine dinucleotide phosphate | cytosol | 1.1.1.100 | 411484.7.peg.1247 or 411484.7.peg.2132 or 411484.7.peg.2921 or 411484.7.peg.698 | -
3HAD11M12: 11-methyl-3-hydroxy-dodecanoyl-ACP hydro-lyase | 11-methyl-3-hydroxy-dodecanoyl-ACP -> 11-methyl-trans-dodec-2-enoyl-ACP + Water | cytosol | 4.2.1.59 | 411484.7.peg.2129 | -
ECOAH1R: 3-hydroxyacyl-CoA ((R)-3-hydroxybutanoyl-CoA) | (R)-3-hydroxybutanoyl-CoA(4-) <-> crotonoyl-CoA(4-) + Water | cytosol | 4.2.1.55 | 411484.7.peg.1377 or 411484.7.peg.2937 | -
ECOAH9: 2-Methylprop-2-enoyl-CoA (2-Methylbut-2-enoyl-CoA) | 2-methylcrotonoyl-CoA(4-) + Water <-> (2S,3S)-3-hydroxy-2-methylbutanoyl-CoA(4-) | cytosol | 4.2.1.17 | 411484.7.peg.202 | -

Genes: 411484.7.peg.2129, 411484.7.peg.1247, 411484.7.peg.2132, 411484.7.peg.2921, 411484.7.peg.698, 411484.7.peg.2131, 411484.7.peg.2318, 411484.7.peg.1377, 411484.7.peg.2937, 411484.7.peg.202